Model_PtHT_1 (jdtibochab/sensitivityAnalysis): genome-scale metabolic model of Phaeodactylum tricornutum CCAP 1055/1
File Model_PtHT_1.mat in the GitHub repository jdtibochab/sensitivityAnalysis.

The model has 4456 reactions, 2172 metabolites and 1027 genes. Metabolites by compartment: cytosol 1130, mitochondrion 443, chloroplast 428, peroxisome 132, extracellular space 30, thylakoid lumen 9.

Subsystems (reactions, genes):
- Triacylglycerol biosynthesis: 1121, 6
- Phosphoglycerolipid metabolism: 628, 32
- Fatty acid biosynthesis: 439, 26
- Galactoglycerolipid metabolism: 298, 17
- Triacylglycerol degradation: 171, 12
- Fatty acid degradation, peroxisome: 170, 13
- Fatty acid biosynthesis: Long chain omega-3 synthesis: 132, 17
- Fatty acid degradation, mitochondria: 126, 17
- Inositol phosphate metabolism: 102, 14
- Transport, mitochondria: 100, 23
- Transport, chloroplast: 96, 27
- Nucleotide metabolism: Purine metabolism: 76, 52
- Nucleotide metabolism: Pyrimidine metabolism: 51, 29
- Amino acid metabolism: Aminoacyl-tRNA biosynthesis: 39, 43
- Fatty acid biosynthesis, mitochondria: 37, 8
- Transport, fatty acids: 32, 1
- Biosynthesis of steroids: Ubiquinone/Terpenoid-quinone biosynthesis: 31, 24
- Extracellular exchange: 30, 0
- Amino acid metabolism: Cysteine and Methionine metabolism: 28, 24
- N-Glycan biosynthesis: 28, 22
- Amino acid metabolism: Alanine, Aspartate and Glutamate metabolism: 27, 24
- Glycolysis/Gluconeogenesis/Entner-Doudoroff pathway: 27, 40
- Cofactor biosynthesis: Folate biosynthesis: 27, 21
- Amino acid metabolism: Proline and Arginine metabolism: 26, 28
- Transport, cytosol: 26, 2
- Porphyrin and chlorophyll metabolism: 25, 32
- Transport, extracellular: 24, 25
- Amino acid metabolism: Glycine, Serine and Threonine metabolism: 23, 30
- Amino acid metabolism: Valine, Leucine and Isoleucine biosynthesis: 23, 15
- Biosynthesis of steroids: Terpenoid backbone synthesis: 23, 18
- Carotenoid biosynthesis: 22, 18
- Amino acid metabolism: Phenylalanine, Tyrosine, Tryptophan biosynthesis: 21, 20
- Transport, peroxisome: 20, 4
- Amino acid metabolism: Valine, Leucine and Isoleucine degradation: 19, 20
- Pyruvate metabolism: 16, 18
- Cofactor biosynthesis: Thiamine (B1): 16, 12
- Oxidative phosphorylation: 13, 53
- Cofactor biosynthesis: Vitamin B6: 13, 10
- Pentose phosphate pathway: 13, 12
- Sphingolipid metabolism: 13, 12
- Biosynthesis of steroids: Steroid synthesis: 13, 13
- Intracellular demand: 13, 0
- Cofactor biosynthesis: Riboflavin biosynthesis: 13, 11
- Glyoxylate cycle; TCA cycle; Dicarboxylate metabolism: 12, 14
- Cofactor biosynthesis: Nicotinate and Nicotinamide metabolism: 11, 11
- TCA cycle: 11, 12
- Metabolism of other amino acids: Selenoamino acid metabolism: 11, 11
- Ascorbate metabolism: 11, 13
- Calvin-Benson cycle: 10, 13
- Cofactor biosynthesis: Pantothenate and CoA biosynthesis: 10, 11
- Amino acid metabolism: Histidine metabolism: 10, 7
- Reactions with no subsystem: 10, 60
- Cofactor biosynthesis: Biotin biosynthesis: 10, 8
- Nucleotide sugar metabolism: 10, 9
- Metabolism of other amino acids: Glutathione metabolism: 9, 5
- Sulfolipid metabolism: 8, 2
- Cardiolipin biosynthesis: 8, 9
- Biomass and maintenance functions: 8, 0
- Transport, triacylglycerol: 8, 0
- Carbon fixation: 7, 17
- Nitrogen metabolism: 7, 8
- Fructose and mannose metabolism: 7, 6
- Sulfur metabolism: 7, 6
- Cofactor biosynthesis: Regeneration: 7, 8
- Amino acid metabolism: Lysine degradation: 7, 8
- Aldehyde degradation: 7, 4
- Urea cycle: 6, 6
- Amino acid metabolism: Lysine biosynthesis: 5, 5
- Amino acid metabolism: Tyrosine metabolism: 5, 5
- Cofactor biosynthesis: Carnitine biosynthesis: 5, 4
- Amino sugar metabolism: 4, 4
- Amino acid metabolism: Asparagine metabolism: 3, 5
- Butanoate metabolism: 3, 4
- Pentose interconversions: 3, 3
- Betaine lipid biosynthesis: 3, 1
- Starch and sucrose metabolism: 2, 3
- Amino acid metabolism: Homoserine biosynthesis: 2, 3
- Cofactor biosynthesis: Lipoate biosynthesis: 2, 6
- Transport, thylakoid: 2, 0
- Phylloquinone biosynthesis: 2, 2
- Sulfolipid biosynthesis: 2, 1
- Modeling: ATP maintenance: 2, 0
- Amino acid metabolism: Phenylalanine metabolism: 1, 1
- Galactose metabolism: 1, 1
- Amino acid metabolism: Tryptophan metabolism: 1, 1
- Amino acid metabolism: Homocysteine biosynthesis: 1, 1
- Metabolism of other amino acids: beta-Alanine metabolism: 1, 1
- Plastoquinol biosynthesis: 1, 1
- Intracellular source/sink: 1, 0
- Modeling: Biomass: 1, 0

Biomass reaction Biomass component: Membrane lipids: 0.00225867 Phosphatidylcholine(14:0/14:0) [cytosol] + 0.0209475 Phosphatidylcholine(18:1(9Z)/18:1(9Z)) [cytosol] + 0.0301369 Phosphatidylcholine(20:5(5Z,8Z,11Z,14Z,17Z)/20:5(5Z,8Z,11Z,14Z,17Z)) [cytosol] + 0.033516 Phosphatidylcholine(22:6(4Z,7Z,10Z,13Z,16Z,19Z)/22:6(4Z,7Z,10Z,13Z,16Z,19Z)) [cytosol] + 0.0209475 Phosphatidylcholine(18:2(9Z,12Z)/18:2(9Z,12Z)) [cytosol] + 0.0135288 Phosphatidylethanolamine (dihexadec-9enoyl, n-C16:1) [cytosol] + 0.0164595 Phosphatidylethanolamine(20:5(5Z,8Z,11Z,14Z,17Z)/20:5(5Z,8Z,11Z,14Z,17Z)) [cytosol] + 0.0368039 Phosphatidylinositol(16:1(9Z)/16:0) [cytosol] + 0.233769 1,2-Diacyl-3-beta-D-galactosyl-sn-glycerol (n-C16 1) [chloroplast] + 0.165856 1,2-Diacyl-3-O-galactosyl-sn-glycerol(14:0/16:3(6Z,9Z,12Z)) [chloroplast] + 0.0949621 1,2-Diacyl-3-O-galactosyl-sn-glycerol(20:5(5Z,8Z,11Z,14Z,17Z)/16:4(6Z,9Z,12Z,15Z)) [chloroplast] + 0.0749708 Digalactosyl-diacylglycerol(n-C16 1) [chloroplast] + 0.0655852 Sulfoquinovosyldiacylglycerol (n-C16 1) [chloroplast] + 0.0749708 Phosphatidylglycerol(16:0/16:1(3E)) [chloroplast] + 0.0436194 1,2-Diacyl-sn-glycerol(16:1(9Z)/16:3(6Z,9Z,12Z)) [chloroplast] + 0.134885 Sulfoquinovosyldiacylglycerol (n-C16 0) [chloroplast] + 0.0530671 Sulfoquinovosyl diacylglycerol(16:1(9Z)/24:0) [cytosol] + 0.012268 2-O-acyl-sulfoquinovosyl diacylglycerol(20:5(5Z,8Z,11Z,14Z,17Z)/16:0/2-O-20:5(5Z,8Z,11Z,14Z,17Z)) [chloroplast] + 0.108927 Phosphatidylcholine (20:5(5Z,8Z,11Z,14Z,17Z)/16:2(9Z,12Z)) [cytosol] + 0.0627029 Diacylglyceryl-N,N,N-trimethyl-beta-alanine (20:5(5Z,8Z,11Z,14Z,17Z)/20:5(5Z,8Z,11Z,14Z,17Z)) [cytosol] => Biomass: membrane lipids [cytosol]

Biomass reaction Biomass component: Carbohydrates: 1.8039 UDPglucose + 0.3533 UDP-D-glucuronate + 0.9697 UDPgalactose + 1.548 GDP-D-mannose + 0.2729 GDP-L-fucose + 0.5039 UDP-D-xylose + 0.4968 UDP-beta-L-rhamnose + 0.2126 UDP-L-arabinose + 0.1256 GDP-mannose-2-sulfate => 6.2866 H+ + 4.3401 UDP + 1.9465 GDP + Biomass: carbohydrates